2045440.0 (lanl/friendlyNets): genome-scale metabolic model of Bifidobacterium felsineum
File 2045440.0.xml in the GitHub repository lanl/friendlyNets.

The model has 940 reactions, 916 metabolites and 602 genes. Metabolites by compartment: cytosol 824, extracellular space 92.
The model file names no subsystems; reactions are grouped by the subsystem or pathway that their identifiers have in BiGG, VMH, KEGG or MetaCyc, so a group may be only a fragment of its pathway.

Subsystems (reactions, genes):
- Reactions with no subsystem: 212, 173
- Transport: 102, 116
- Exchange and demand reactions: 95, 0
- Purine metabolism: 55, 39
- Pyrimidine metabolism: 36, 30
- Fatty acid biosynthesis: 24, 8
- Glycine, serine and threonine metabolism: 23, 26
- Arginine and proline metabolism: 20, 12
- Phenylalanine, tyrosine and tryptophan biosynthesis: 18, 15
- Cysteine and methionine metabolism: 16, 20
- Nicotinate and nicotinamide metabolism: 14, 13
- Glycolysis / Gluconeogenesis: 14, 17
- Porphyrin and chlorophyll metabolism: 14, 1
- Terpenoid backbone biosynthesis: 13, 7
- Lysine biosynthesis: 12, 9
- Alanine, aspartate and glutamate metabolism: 12, 22
- Pentose phosphate pathway: 12, 14
- Valine, leucine and isoleucine biosynthesis: 11, 10
- Galactose metabolism: 11, 11
- Ubiquinone and other terpenoid-quinone biosynthesis: 11, 8
- Folate biosynthesis: 10, 5
- Starch and sucrose metabolism: 10, 16
- Pentose and glucuronate interconversions: 10, 10
- Histidine metabolism: 10, 11
- Amino sugar and nucleotide sugar metabolism: 10, 7
- Thiamine metabolism: 10, 6
- Peptidoglycan biosynthesis: 8, 7
- Pantothenate and CoA biosynthesis: 8, 7
- One carbon pool by folate: 8, 6
- Vitamin B6 metabolism: 7, 6
- Streptomycin biosynthesis: 6, 8
- Citrate cycle (TCA cycle): 6, 5
- Valine, leucine and isoleucine degradation: 5, 3
- Glycerophospholipid metabolism: 5, 3
- Phenylalanine metabolism: 4, 12
- Propanoate metabolism: 4, 5
- superpathway of chorismate metabolism: 3, 2
- Glycerolipid metabolism: 3, 4
- Carbon fixation in photosynthetic organisms: 3, 3
- Pyruvate metabolism: 3, 3
- Biotin metabolism: 3, 1
- Fructose and mannose metabolism: 3, 3
- D-Glutamine and D-glutamate metabolism: 3, 3
- Butanoate metabolism: 3, 6
- ubiquinol-8 biosynthesis (eukaryotic): 3, 0
- Taurine and hypotaurine metabolism: 2, 2
- Inositol phosphate metabolism: 2, 1
- Methane metabolism: 2, 2
- Phosphonate and phosphinate metabolism: 2, 2
- Riboflavin metabolism: 2, 1
- Aminobenzoate degradation: 2, 2
- Lipoic acid metabolism: 2, 1
- Nitrogen metabolism: 2, 1
- D-Alanine metabolism: 2, 2
- Fatty acid elongation: 2, 2
- long-chain fatty acid activation: 2, 4
- Tryptophan metabolism: 2, 1
- thiazole biosynthesis II (aerobic bacteria): 2, 3
- L-methionine biosynthesis I: 2, 0
- S-adenosyl-L-methionine cycle I: 1, 1
- (aminomethyl)phosphonate degradation: 1, 1
- Fatty Acid Degradation: 1, 1
- sporopollenin precursors biosynthesis: 1, 1
- ketogluconate metabolism: 1, 1
- L-lysine biosynthesis I: 1, 1
- glycerol degradation I: 1, 1
- Aminoacyl-tRNA biosynthesis: 1, 1
- glycerol degradation V: 1, 1
- Glutathione metabolism: 1, 2
- heterolactic fermentation: 1, 2
- ATP biosynthesis: 1, 8
- Tyrosine metabolism: 1, 1
- superpathway of methylglyoxal degradation: 1, 1
- Biosynthesis of unsaturated fatty acids: 1, 1
- Sulfur metabolism: 1, 1
- enterobacterial common antigen biosynthesis: 1, 1
- aerobic respiration I (cytochrome c): 1, 3
- Glyoxylate and dicarboxylate metabolism: 1, 1
- Benzoate degradation: 1, 2
- L-methionine salvage from L-homocysteine: 1, 1
- Carbon fixation pathways in prokaryotes: 1, 1
- Styrene degradation: 1, 1
- beta-Alanine metabolism: 1, 1
- superpathway of histidine, purine, and pyrimidine biosynthesis: 1, 1
- superpathway of purine nucleotides de novo biosynthesis II: 1, 1
- pentose phosphate pathway (oxidative branch) I: 1, 1
- base-degraded thiamine salvage: 1, 1
- biotin biosynthesis I: 1, 2
- pyruvate fermentation to acetate and lactate I: 1, 1
- methylerythritol phosphate pathway I: 1, 1
- glucosylglycerate biosynthesis I: 1, 1
- glycogen degradation I: 1, 1
- Lysine degradation: 1, 0
- L-lysine degradation VII: 1, 0
- poly(ribitol phosphate) wall teichoic acid biosynthesis I (B. subtilis): 1, 0
- rubber biosynthesis: 1, 0
- L-histidine degradation V: 1, 0
- L-cysteine degradation II: 1, 0

Biomass reaction biomass: 0.00719528 Siroheme + 0.00719528 Calomide + 0.0251172 Phosphatidylglycerol dioctadecanoyl + 0.00309563 Stearoyllipoteichoic acid (n=24), linked, unsubstituted + 0.00719528 Sulfate + 0.00309563 Stearoyllipoteichoic acid (n=24), linked, glucose substituted + 0.0251172 phosphatidylethanolamine dioctadecanoyl + 0.00719528 Fe2+ + 0.00719528 Heme + 0.0251172 Stearoylcardiolipin (B. subtilis) + 0.00309563 Stearoyllipoteichoic acid (n=24), linked, N-acetyl-D-glucosamine + 0.00309563 tcam + 0.00719528 Ca2+ + 0.00719528 GSH + 0.00309563 Stearoyllipoteichoic acid (n=24), linked, D-alanine substituted + 0.0116907 dGTP + 0.00719528 S-Adenosyl-L-methionine + 0.409331 Glycine + 0.176189 L-Phenylalanine + RNA transcription + Protein biosynthesis + 0.161028 L-Proline + 0.00719528 Mn2+ + 0.00719528 Tetrahydrofolate + 0.00719528 FAD + 0.0544956 L-Tryptophan + 0.0151845 TTP + 0.0424026 GTP + 0.00309563 glycerol teichoic acid (n=45), linked, unsubstituted + 0.11104 L-Tyrosine + 0.186842 L-Threonine + 0.267561 L-Alanine + 0.0261242 CTP + 0.261005 L-Glutamine + 41.2914 ATP + 0.00719528 NADP + 0.056954 L-Cysteine + 0.00719528 BIOT + 0.193398 L-Arginine + 0.00719528 Putrescine + 0.34746 L-Leucine + 0.00719528 UDP-N-acetylglucosamine + 0.00719528 CoA + 0.00719528 ACP + 0.00719528 Spermidine + 0.148326 L-Aspartate + 0.00719528 TPP + 0.00309563 glycerol teichoic acid (n=45), linked, D-ala substituted + 0.00719528 Mg + 0.00309563 Bactoprenyl diphosphate + 0.00719528 NAD + DNA replication + 0.261005 L-Glutamate + 0.00309563 Peptidoglycan polymer (n subunits) + 0.0151845 dATP + 0.00719528 FMN + 0.00719528 K+ + 0.216753 L-Serine + 0.00719528 Zn2+ + 0.00719528 Menaquinone 8 + 0.307716 L-Valine + 0.148326 L-Asparagine + 41.257 H+ + 0.0819482 L-Histidine + 0.113498 L-Methionine + 0.00719528 Cl- + 0.0116907 dCTP + 0.00719528 Riboflavin + 0.270429 L-Isoleucine + 0.0282247 UTP + 0.00719528 5-Methyltetrahydrofolate + 0.00719528 fe3 + 0.323695 L-Lysine + 0.00719528 10-Formyltetrahydrofolate + 0.00309563 glycerol teichoic acid (n=45), linked, glucose substituted + 0.00719528 Ubiquinone-8 + 0.00719528 Co2+ + 0.00719528 Cu2+ + 0.00719528 Pyridoxal phosphate + 0.00719528 2-Demethylmenaquinone 8 => 0.00719528 Cobinamide + 0.00719528 Dimethylbenzimidazole + Biomass + 41.2498 Phosphate + 0.00719528 apo-ACP + 41.257 ADP + 0.0123825 Peptidoglycan polymer (n-1 subunits) + 45.354 H2O + 0.184897 PPi